459 (emmaatlls/git_repository_emma): PHAs Metabolism
Organism: an organism or community that the file does not name
60 reactions and 2 genes.
The model file names no subsystems; reactions are grouped by the subsystem or pathway that their identifiers have in BiGG, VMH, KEGG or MetaCyc, so a group may be only a fragment of its pathway.

1. 3 Hydroxyacyl ACPCoA Transacylase
   (R)-3-Hydroxytetradecanoyl-[acyl-carrier protein] + CoA <-> Acyl carrier protein + (R)-3-hydroxytetradecanoyl-coa  (cytosol)
   MetaNetX MNXR94872

2. 3 hydroxyacyl Coa dehydratase   3R  3 hydroxytetradecanoyl CoA
   (R)-3-hydroxytetradecanoyl-coa <-> H2O + Trans-Tetradec-2-enoyl-CoA  (cytosol)
   Genes: FOINLA_02077

3. R hydroxy acyl CoA thioesterase  C140
   (R)-3-hydroxytetradecanoyl-coa + H2O -> 3 Hydroxytetradecanoic acid + CoA + H+  (cytosol)
   Genes: FOINLA_02410

4. 3 Hydroxy 4 Acetylthiobutanoyl CoA Hydrolase
   3 Hydroxy 4 acetylthiobutanyl CoA + H2O -> 3 Hydroxy 4 acetylthiobutanoic acid + CoA + H+  (cytosol)
   Genes: FOINLA_02410

5. 3 hydroxyacyl Coa dehydratase   3R  3 hydroxynonanoyl CoA
   3 Hydroxynonanoyl CoA <-> H2O + Nona 2 enoyl CoA  (cytosol)
   Genes: FOINLA_02077

6. 3 hydroxyacyl Coa dehydratase   3R  3 hydroxyphenylhexanoyl CoA
   3 Hydroxyphenylhexanoyl CoA <-> H2O + Phenyl hexa 2 enoyl CoA  (cytosol)
   Genes: FOINLA_02077

7. 3 hydroxyacyl Coa dehydratase   3R  3 hydroxyphenylpentanoyl CoA
   3 Hydroxyphenylpentanoyl CoA <-> H2O + Phenyl pent 2 enoyl CoA  (cytosol)
   Genes: FOINLA_02077

8. 3 hydroxyacyl Coa dehydratase   3R  3 hydroxyhexanoyl CoA
   (R)-Hydroxyhexanoyl-CoA <-> H2O + Trans-Hex-2-enoyl-CoA  (cytosol)
   Genes: FOINLA_02077

9. 3 hydroxyacyl Coa dehydratase   3R  3 hydroxy 4 acetylthiobutanoyl CoA
   3 Hydroxy 4 acetylthiobutanyl CoA <-> 4 acetylthiobut 2 enoyl CoA + H2O  (cytosol)
   Genes: FOINLA_02077

10. 3 hydroxyacyl Coa dehydratase   3R  3 hydroxy  7Z  tetradecenyl CoA
   (R)-3-hydroxy-cis-myristol-7-eoyl-CoA <-> H2O + Trans cis tetradeca 2 7 dienoyl CoA  (cytosol)
   Genes: FOINLA_02077

11. 3 hydroxyacyl Coa dehydratase   3R  3 hydroxy  5Z  tetradecenyl CoA
   3 hydroxy 5Z tetradecenyl CoA <-> H2O + Trans cis tetradeca 2 5 dienoyl CoA  (cytosol)
   Genes: FOINLA_02077

12. 3 hydroxyacyl Coa dehydratase   R  3 hydroxy  6Z  dodedecenyl CoA
   3 hydroxy 6Z dodedecenyl CoA <-> Trans cis dodedec 2 6 dienoyl CoA + H2O  (cytosol)
   Genes: FOINLA_02077

13. 3 hydroxyacyl Coa dehydratase   3R  3 hydroxyoctanoyl CoA
   (R)-Hydroxyoctanoyl-CoA <-> H2O + Trans-Oct-2-enoyl-CoA  (cytosol)
   Genes: FOINLA_02077

14. 3 hydroxyacyl Coa dehydratase   3R  3 hydroxydecanoyl CoA
   (R)-Hydroxydecanoyl-CoA <-> Trans-Dec-2-enoyl-CoA + H2O  (cytosol)
   Genes: FOINLA_02077

15. 3 hydroxyacyl Coa dehydratase   3R  3 hydroxydodecanoyl CoA
   (R)-3-Hydroxydodecanoyl-CoA <-> Trans-Dodec-2-enoyl-CoA + H2O  (cytosol)
   Genes: FOINLA_02077

16. 3 hydroxyacyl Coa dehydratase   3R  3 hydroxyhexadecanoyl CoA
   3 Hydroxyhexadecanoyl CoA <-> H2O + Trans-Hexadec-2-enoyl-CoA  (cytosol)
   Genes: FOINLA_02077

17. 3 hydroxyacyl Coa dehydratase   3R  3 hydroxyheptanoyl CoA
   3 Hydroxyheptanoyl CoA <-> H2O + Hep 2 enoyl CoA  (cytosol)
   Genes: FOINLA_02077

18. R hydroxy acyl CoA thioesterase  C100
   (R)-Hydroxydecanoyl-CoA + H2O -> 3 hydroxydecanoic acid + CoA + H+  (cytosol)
   Genes: FOINLA_02410

19. R hydroxy acyl CoA thioesterase  C120
   (R)-3-Hydroxydodecanoyl-CoA + H2O -> 3 Hydroxydodecanoic acid + CoA + H+  (cytosol)
   Genes: FOINLA_02410

20. R hydroxy acyl CoA thioesterase  C121d6
   3 hydroxy 6Z dodedecenyl CoA + H2O -> 3 Hydroxydodecanoic 6 en acid + CoA + H+  (cytosol)
   Genes: FOINLA_02410

21. R hydroxy acyl CoA thioesterase  C141
   (R)-3-hydroxy-cis-myristol-7-eoyl-CoA + H2O -> 3 hydroxy cis myristol 7 en + CoA + H+  (cytosol)
   Genes: FOINLA_02410

22. R hydroxy acyl CoA thioesterase  C141
   3 hydroxy 5Z tetradecenyl CoA + H2O -> 3 hydroxy 5Z tetradecenic acid + CoA + H+  (cytosol)
   Genes: FOINLA_02410

23. R hydroxy acyl CoA thioesterase  C160
   3 Hydroxyhexadecanoyl CoA + H2O -> 3 Hydroxyhexadecanoic acid + CoA + H+  (cytosol)
   Genes: FOINLA_02410

24. R hydroxy acyl CoA thioesterase  C60
   (R)-Hydroxyhexanoyl-CoA + H2O -> 3 hydroxyhexanoic acid + CoA + H+  (cytosol)
   Genes: FOINLA_02410

25. R hydroxy acyl CoA thioesterase  C70
   3 Hydroxyheptanoyl CoA + H2O -> 3 hydroxyheptanoic acid + CoA + H+  (cytosol)
   Genes: FOINLA_02410

26. R hydroxy acyl CoA thioesterase  C80
   (R)-Hydroxyoctanoyl-CoA + H2O -> 3 hydroxyoctanoic acid + CoA + H+  (cytosol)
   Genes: FOINLA_02410

27. R hydroxy acyl CoA thioesterase  C90
   3 Hydroxynonanoyl CoA + H2O -> 3 hydroxynonanoic acid + CoA + H+  (cytosol)
   Genes: FOINLA_02410

28. R hydroxy phenyl acyl CoA thioesterase  Phenyl C50
   3 Hydroxyphenylpentanoyl CoA + H2O -> 3 Hydroxy 5 phenylpentanoic acic + CoA + H+  (cytosol)
   Genes: FOINLA_02410

29. R hydroxy phenyl acyl CoA thioesterase  Phenyl C60
   3 Hydroxyphenylhexanoyl CoA + H2O -> 3 Hydroxy 6 phenylhexanoic acid + CoA + H+  (cytosol)
   Genes: FOINLA_02410

30. R hydroxy acetylthio acyl CoA thioesterase  Acetylthio C40
   3 Hydroxy 4 acetylthiobutanyl CoA + H2O -> 3 Hydroxy 4 acetylthiobutanoic acid + CoA + H+  (cytosol)
   Genes: FOINLA_02410

31. 3R  3 Hydroxyacyl CoANADP oxidoreductase
   3 oxo 4Z decenoyl CoA + H+ + NADPH <-> 3 Hydroxy 4Z decenoyl CoA + NADP+  (cytosol)

32. 3 hydroxyacyl Coa dehydratase   R  3 hydroxy  4Z  decenyl CoA
   3 Hydroxy 4Z decenoyl CoA <-> 2 trans 4 cis decadienoyl CoA + H2O  (cytosol)
   Genes: FOINLA_02077

33. R hydroxy phenyl acyl CoA thioesterase  C101
   3 Hydroxy 4Z decenoyl CoA + H2O -> 3 Hydroxy 4Z decenic acid + CoA + H+  (cytosol)
   Genes: FOINLA_02410

34. R  Hydroxyacyl CoANADP oxidoreductase
   3 oxo 5Z 8Z tetradec dienyl CoA + H+ + NADPH <-> 3 hydroxy 5Z 8Z tetradecedienyl CoA + NADP+  (cytosol)

35. 3 hydroxyacyl Coa dehydratase   3R  3 hydroxy 5Z 8Z  tetradecedienyl CoA
   3 hydroxy 5Z 8Z tetradecedienyl CoA <-> H2O + Trans cis cis tetradec 2 5 8 trienoyl CoA  (cytosol)
   Genes: FOINLA_02077

36. R hydroxy acyl CoA thioesterase  C142
   3 hydroxy 5Z 8Z tetradecedienyl CoA + H2O -> 3 hydroxy 5Z 8Z tetradecedienic acid + CoA + H+  (cytosol)
   Genes: FOINLA_02410

37. R  Hydroxyacyl CoANADP oxidoreductase
   3 Oxophenyldecanoyl CoA + H+ + NADPH <-> 3 Hydroxyphenyldecanoyl CoA + NADP+  (cytosol)

38. 3 hydroxyacyl Coa dehydratase   3R  3 hydroxyphenyldecanoyl CoA
   3 Hydroxyphenyldecanoyl CoA <-> H2O + Phenyl deca 2 enoyl CoA  (cytosol)
   Genes: FOINLA_02077

39. R hydroxy phenyl acyl CoA thioesterase  Phenyl C100
   3 Hydroxyphenyldecanoyl CoA + H2O -> 3 Hydroxy 10 phenyldecanoic acid + CoA + H+  (cytosol)
   Genes: FOINLA_02410

40. R  Hydroxyacyl CoANADP oxidoreductase
   3 Oxophenylbutanoyl CoA + H+ + NADPH <-> 3 Hydroxyphenylbutanoyl CoA + NADP+  (cytosol)

41. 3 hydroxyacyl Coa dehydratase   3R  3 hydroxyphenylbutanoyl CoA
   3 Hydroxyphenylbutanoyl CoA <-> H2O + 4 Phenyl but 2 enoyl CoA  (cytosol)
   Genes: FOINLA_02077

42. R hydroxy phenyl acyl CoA thioesterase  Phenyl C40
   3 Hydroxyphenylbutanoyl CoA + H2O -> 3 Hydroxyphenylbutanoic acid + CoA + H+  (cytosol)
   Genes: FOINLA_02410

43. R  Hydroxyacyl CoANADP oxidoreductase
   3 Oxophenylheptanoyl CoA + H+ + NADPH <-> 3 Hydroxyphenylheptanoyl CoA + NADP+  (cytosol)

44. 3 hydroxyacyl Coa dehydratase   3R  3 hydroxyphenylheptanoyl CoA
   3 Hydroxyphenylheptanoyl CoA <-> H2O + Phenyl hepta 2 enoyl CoA  (cytosol)
   Genes: FOINLA_02077

45. R hydroxy phenyl acyl CoA thioesterase  Phenyl C70
   3 Hydroxyphenylheptanoyl CoA + H2O -> 3 Hydroxy 7 phenylheptanoic acid + CoA + H+  (cytosol)
   Genes: FOINLA_02410

46. R  Hydroxyacyl CoANADP oxidoreductase
   3 Oxophenyloctanoyl CoA + H+ + NADPH <-> 3 Hydroxyphenyloctanoyl CoA + NADP+  (cytosol)

47. 3 hydroxyacyl Coa dehydratase   3R  3 hydroxyphenyloctanoyl CoA
   3 Hydroxyphenyloctanoyl CoA <-> H2O + Phenyl octa 2 enoyl CoA  (cytosol)
   Genes: FOINLA_02077

48. R hydroxy phenyl acyl CoA thioesterase  Phenyl C80
   3 Hydroxyphenyloctanoyl CoA + H2O -> 3 Hydroxy 8 phenyloctanoic acid + CoA + H+  (cytosol)
   Genes: FOINLA_02410

49. R  Hydroxyacyl CoANADP oxidoreductase
   3 Oxophenylnonanoyl CoA + H+ + NADPH <-> 3 Hydroxyphenylnonanoyl CoA + NADP+  (cytosol)

50. 3 hydroxyacyl Coa dehydratase   3R  3 hydroxyphenylnonanoyl CoA
   3 Hydroxyphenylnonanoyl CoA <-> H2O + Phenyl nona 2 enoyl CoA  (cytosol)
   Genes: FOINLA_02077

51. R hydroxy phenyl acyl CoA thioesterase  Phenyl C90
   3 Hydroxyphenylnonanoyl CoA + H2O -> 3 Hydroxy 9 phenylnonanoic acid + CoA + H+  (cytosol)
   Genes: FOINLA_02410

52. R  Hydroxyacyl CoANADP oxidoreductase
   3 Oxo 6 acetylthiohexanoyl CoA + H+ + NADPH <-> 3 Hydroxy 6 acetylthiohexanoyl CoA + NADP+  (cytosol)

53. 3 hydroxyacyl Coa dehydratase   3R  3 hydroxy 6 acetylthiohexanoyl CoA
   3 Hydroxy 6 acetylthiohexanoyl CoA <-> 6 acetylthiohex 2 enoyl CoA + H2O  (cytosol)
   Genes: FOINLA_02077

54. R hydroxy acetylthio acyl CoA thioesterase  Acetylthio C60
   3 Hydroxy 6 acetylthiohexanoyl CoA + H2O -> 3 Hydroxy 6acetylthiohexanoic acid + CoA + H+  (cytosol)
   Genes: FOINLA_02410

55. R 3 Hydroxyacid Acyl CoA Synthetase  C121
   3 Hydroxydodecanoic 5 en acid + ATP + CoA -> (R)-Hydroxydodecanoyl-5-en-CoA + AMP + Diphosphate  (cytosol)

56. 3 hydroxyacyl Coa dehydratase   3R  3 hydroxy  5Z  dodedecenyl CoA
   (R)-Hydroxydodecanoyl-5-en-CoA <-> Trans cis dodedeca 2 5 dienoyl CoA + H2O  (cytosol)
   Genes: FOINLA_02077

57. R hydroxy acyl CoA thioesterase  C121
   (R)-Hydroxydodecanoyl-5-en-CoA + H2O -> 3 Hydroxydodecanoic 5 en acid + CoA + H+  (cytosol)
   Genes: FOINLA_02410

58. R 3 Hydroxyacid Acyl CoA Synthetase  C50
   3 Hydroxypentanoic acid + ATP + CoA -> 3 Hydroxpypentoyl CoA + AMP + Diphosphate  (cytosol)

59. 3 hydroxyacyl Coa dehydratase   3R  3 hydroxypentanoyl CoA
   3 Hydroxpypentoyl CoA <-> H2O + Pent-2-enoyl-CoA  (cytosol)
   Genes: FOINLA_02077

60. R hydroxy acyl CoA thioesterase  C50
   3 Hydroxpypentoyl CoA + H2O -> 3 Hydroxypentanoic acid + CoA + H+  (cytosol)
   Genes: FOINLA_02410